Lactobacillus ceti DSM 22408 (Tjmoutinho/Lactobacillus): Arginine and proline metabolism
Organism: Ligilactobacillus ceti DSM 22408
7 reactions and 5 genes.
The model file names no subsystems; reactions are grouped by the subsystem or pathway that their identifiers have in BiGG, VMH, KEGG or MetaCyc, so a group may be only a fragment of its pathway.

1. ATP:L-glutamate 5-phosphotransferase, EC 2.7.2.11
   ATP + L-Glutamate <=> ADP + L-Glutamyl 5-phosphate  (cytosol)
   Genes: 1122146_._3_._peg_._853

2. L-glutamate-5-semialdehyde:NADP+ 5-oxidoreductase (phosphorylating), EC 1.2.1.41
   NADPH + H+ + L-Glutamyl 5-phosphate => NADP + Phosphate + L-Glutamate5-semialdehyde  (cytosol)
   Genes: 1122146_._3_._peg_._852

3. L-glutamate 5-semialdehyde dehydratase (spontaneous)
   L-Glutamate5-semialdehyde => H2O + H+ + 1-Pyrroline-5-carboxylate  (cytosol)

4. L-Proline:NADP+ 5-oxidoreductase, EC 1.5.1.2
   NADP + L-Proline <=> NADPH + 2 H+ + 1-Pyrroline-5-carboxylate  (cytosol)
   Genes: 1122146_._3_._peg_._763

5. L-Proline:NAD+ 5-oxidoreductase, EC 1.5.1.2
   NAD + L-Proline <=> NADH + 2 H+ + 1-Pyrroline-5-carboxylate  (cytosol)
   Genes: 1122146_._3_._peg_._763

6. 4-Guanidinobutanoate amidinohydrolase, EC 3.5.3.7
   H2O + 4-Guanidinobutanoate <=> Urea + GABA  (cytosol)
   Genes: 1122146_._3_._peg_._260

7. Agmatine iminohydrolase, EC 3.5.3.12
   H2O + Agmatine => NH3 + N-Carbamoylputrescine  (cytosol)
   Genes: 1122146_._3_._peg_._996

Genes: 1122146_._3_._peg_._853, 1122146_._3_._peg_._260, 1122146_._3_._peg_._763, 1122146_._3_._peg_._852, 1122146_._3_._peg_._996